Path2Models BMID000000140936: Biosynthesis of vancomycin group antibiotics
Organism: Leptospira borgpetersenii serovar Hardjo-bovis (strain L550)
1 reaction and 1 gene.
The model assigns no subsystems; reactions are grouped by the KEGG pathway of their KEGG reaction, so a group may be only a fragment of its pathway. Arrows are two-way because the pipeline did not curate directions.

reaction | equation | compartment | EC | gene rule | PMID
MNXR5009_i: dTDPglucose 4,6-hydro-lyase | H2O + dTDP-4-dehydro-6-deoxy-alpha-D-glucose <-> dTDP-alpha-D-glucose | intracellular | 4.2.1.46 | LBL_1237 | -